Biotin metabolism - Burkholderia sp. JP2-270
KEGG pathway burk00780
Organism: Burkholderia sp. JP2-270 (Prokaryotes > Bacteria > Betaproteobacteria > Burkholderia)
Derived from the reference map by orthology, which does not show that the pathway is active here.
Class: Metabolism > Metabolism of cofactors and vitamins

Biotin (vitamin H or vitamin B7) is the essential cofactor of biotin-dependent carboxylases, such as pyruvate carboxylase and acetyl-CoA carboxylase. Mammals cannot synthesize biotin, while in bacteria, fungi, and plants it is synthesized from pimelate thioester through different pathways. In E. coli and many organisms, pimelate thioester is derived from malonyl-ACP. The pathway starts with the methylation to malonyl-ACP methyl ester, followed by the fatty acid chain elongation cycle to form pimeloyl-ACP methyl ester, which is then demethylated to form pimeloyl-ACP. Pimeloyl-ACP is converted to biotin through the final four steps in the biotin bicyclic ring assembly, which are conserved among biotin-producing organisms. In B. subtilis, biotin is derived from pimeloyl-ACP formed by oxidative cleavage of long-chain acyl-ACPs. Some bacteria synthesize biotin from pimeloyl-CoA derived from pimelate. Biotin is covalently attached to biotin-dependent carboxylase by biotin protein ligase, also known as holocarboxylase synthase in mammals, to form an active holocarboxylase. After degradation of the biotinylated carboxylase into biocytin, it is further degraded by biotinidase to release free biotin, which is recycled in holocarboxylase synthesis. Biotin is catabolized by beta-oxidation of the valeric acid side chain or oxidation of sulfur in the heterocyclic ring.

Biotin biosynthesis, pimeloyl-ACP/CoA => biotin (module M00123, complete in this genome):
1. Pimeloyl-[acyl-carrier protein] => 8-Amino-7-oxononanoate. Pimeloyl-[acyl-carrier protein] + L-Alanine <=> 8-Amino-7-oxononanoate + Acyl-carrier protein + CO2 (R10124, EC 2.3.1.47). Catalysed by 8-amino-7-oxononanoate synthase: bioF (DM992_05165).
2. New starting compound: Pimeloyl-CoA => 8-Amino-7-oxononanoate. Pimeloyl-CoA + L-Alanine <=> 8-Amino-7-oxononanoate + CoA + CO2 (R03210, EC 2.3.1.47). Catalysed by 8-amino-7-oxononanoate synthase: bioF.
3. 8-Amino-7-oxononanoate => 7,8-Diaminononanoate. S-Adenosyl-L-methionine + 8-Amino-7-oxononanoate <=> S-Adenosyl-4-methylthio-2-oxobutanoate + 7,8-Diaminononanoate (R03231, EC 2.6.1.62). Catalysed by adenosylmethionine---8-amino-7-oxononanoate aminotransferase: DM992_05170.
4. 7,8-Diaminononanoate => Dethiobiotin. ATP + 7,8-Diaminononanoate + CO2 <=> ADP + Orthophosphate + Dethiobiotin (R03182, EC 6.3.3.3). Catalysed by dethiobiotin synthetase: bioD (DM992_05160).
5. Dethiobiotin => Biotin. Dethiobiotin + Sulfur donor + 2 S-Adenosyl-L-methionine + 2 e- + 2 H+ <=> Biotin + 2 L-Methionine + 2 5'-Deoxyadenosine (R01078, EC 2.8.1.6). Catalysed by biotin synthase: bioB (DM992_05155).

Pimeloyl-ACP biosynthesis, BioC-BioH pathway, malonyl-ACP => pimeloyl-ACP (module M00572, partly present):
1. Malonyl-[acyl-carrier protein] => Malonyl-[acp] methyl ester. S-Adenosyl-L-methionine + Malonyl-[acyl-carrier protein] <=> S-Adenosyl-L-homocysteine + Malonyl-[acp] methyl ester (R09543, EC 2.1.1.197). Catalysed by malonyl-CoA O-methyltransferase: DM992_05625.
2. Malonyl-[acp] methyl ester => 3-Ketoglutaryl-[acp] methyl ester. Malonyl-[acp] methyl ester + Malonyl-[acyl-carrier protein] <=> 3-Ketoglutaryl-[acp] methyl ester + CO2 + Acyl-carrier protein (R10115, EC 2.3.1.179, 2.3.1.41). Catalysed by 3-oxoacyl-[acyl-carrier-protein] synthase I: DM992_06115; 3-oxoacyl-[acyl-carrier-protein] synthase II: fabF (DM992_15970).
3. 3-Ketoglutaryl-[acp] methyl ester => 3-Hydroxyglutaryl-[acp] methyl ester. 3-Ketoglutaryl-[acp] methyl ester + NADPH + H+ <=> 3-Hydroxyglutaryl-[acp] methyl ester + NADP+ (R10116, EC 1.1.1.100). Catalysed by 3-oxoacyl-[acyl-carrier protein] reductase: DM992_06155, DM992_07705, DM992_08025, DM992_08195, DM992_08590, DM992_14405, fabG (DM992_15980), DM992_21495, DM992_27005, DM992_28735, DM992_32565.
4. 3-Hydroxyglutaryl-[acp] methyl ester => Enoylglutaryl-[acp] methyl ester. 3-Hydroxyglutaryl-[acp] methyl ester <=> Enoylglutaryl-[acp] methyl ester + H2O (R10117, EC 4.2.1.59). Catalysed by 3-hydroxyacyl-[acyl-carrier-protein] dehydratase: fabZ (DM992_10325), fabZ (DM992_39125).
5. Enoylglutaryl-[acp] methyl ester => Glutaryl-[acp] methyl ester. Enoylglutaryl-[acp] methyl ester + NADPH + H+ <=> Glutaryl-[acp] methyl ester + NADP+ (R10118, EC 1.3.1.10). Catalysed by enoyl-[acyl-carrier protein] reductase I: DM992_21850.
6. Glutaryl-[acp] methyl ester => 3-Ketopimeloyl-[acp] methyl ester. Glutaryl-[acp] methyl ester + Malonyl-[acyl-carrier protein] <=> 3-Ketopimeloyl-[acp] methyl ester + CO2 + Acyl-carrier protein (R10119, EC 2.3.1.179, 2.3.1.41). Catalysed by 3-oxoacyl-[acyl-carrier-protein] synthase I: DM992_06115; 3-oxoacyl-[acyl-carrier-protein] synthase II: fabF.
7. 3-Ketopimeloyl-[acp] methyl ester => 3-Hydroxypimeloyl-[acp] methyl ester. 3-Ketopimeloyl-[acp] methyl ester + NADPH + H+ <=> 3-Hydroxypimeloyl-[acp] methyl ester + NADP+ (R10120, EC 1.1.1.100). Catalysed by 3-oxoacyl-[acyl-carrier protein] reductase: DM992_06155, DM992_07705, DM992_08025, DM992_08195, DM992_08590, DM992_14405, fabG, DM992_21495, DM992_27005, DM992_28735, DM992_32565.
8. 3-Hydroxypimeloyl-[acp] methyl ester => Enoylpimeloyl-[acp] methyl ester. 3-Hydroxypimeloyl-[acp] methyl ester <=> Enoylpimeloyl-[acp] methyl ester + H2O (R10121, EC 4.2.1.59). Catalysed by 3-hydroxyacyl-[acyl-carrier-protein] dehydratase: fabZ.
9. Enoylpimeloyl-[acp] methyl ester => Pimeloyl-[acyl-carrier protein] methyl ester. Enoylpimeloyl-[acp] methyl ester + NADPH + H+ <=> Pimeloyl-[acyl-carrier protein] methyl ester + NADP+ (R10122, EC 1.3.1.10). Catalysed by enoyl-[acyl-carrier protein] reductase I: DM992_21850.
10. Pimeloyl-[acyl-carrier protein] methyl ester => Pimeloyl-[acyl-carrier protein]. Reaction R09725. No gene is listed for this step.

Further reactions:
* 8-Amino-7-(carboxyamino)nonanoate => Dethiobiotin. 8-Amino-7-(carboxyamino)nonanoate + ATP <=> Dethiobiotin + ADP + Orthophosphate (R12934, EC 6.3.3.3). Catalysed by dethiobiotin synthetase: bioD.
* Biotin => Biotinyl-5'-AMP. ATP + Biotin <=> Diphosphate + Biotinyl-5'-AMP (R01074, EC 6.3.4.15). Catalysed by BirA family transcriptional regulator, biotin operon repressor / biotin---[acetyl-CoA-carboxylase] ligase: DM992_05325.
* Biotinyl-5'-AMP => Holo-[carboxylase]. Biotinyl-5'-AMP + Apo-[carboxylase] <=> AMP + Holo-[carboxylase] (R05145, EC 6.3.4.15). Catalysed by BirA family transcriptional regulator, biotin operon repressor / biotin---[acetyl-CoA-carboxylase] ligase: DM992_05325.

Modules complete in this genome:
* Biotin biosynthesis, pimeloyl-ACP/CoA => biotin (M00123)
